EMBL GEMs Rhodomicrobium sp R RK 3: Arginine and proline metabolism
Organism: Rhodomicrobium sp R RK 3
34 reactions and 39 genes.
The model file names no subsystems; reactions are grouped by the subsystem or pathway that their identifiers have in BiGG, VMH, KEGG or MetaCyc, so a group may be only a fragment of its pathway.

1. Acetylornithine deacetylase (ACODA), EC 3.5.1.16
   N2-Acetyl-L-ornithine + H2O -> Acetate + Ornithine  (cytosol)
   Genes: WP_088343380.1 or WP_088345172.1

2. Ornithine carbamoyltransferase (OCBT), EC 2.1.3.3
   Carbamoyl phosphate + Ornithine <-> L-Citrulline + H+ + Phosphate  (cytosol)
   Genes: WP_088347497.1

3. Argininosuccinate synthase (ARGSS), EC 6.3.4.5
   L-Aspartate + ATP + L-Citrulline -> AMP + N(omega)-(L-Arginino)succinate + H+ + Diphosphate  (cytosol)
   Genes: WP_088348446.1

4. Argininosuccinate lyase (ARGSL), EC 4.3.2.1
   N(omega)-(L-Arginino)succinate <-> L-Arginine + Fumarate  (cytosol)
   Genes: WP_088348275.1

5. Ornithine cyclodeaminase (ORNCD), EC 4.3.1.12
   Ornithine -> Ammonium + L-Proline  (cytosol)
   Genes: WP_088342553.1

6. Proline dehydrogenase (PROD2), EC 1.5.99.8
   FAD + L-Proline -> 1-Pyrroline-5-carboxylate + FADH2 + H+  (cytosol)
   Genes: WP_088348086.1

7. 1-pyrroline-5-carboxylate dehydrogenase (P5CD), EC 1.5.1.12
   1-Pyrroline-5-carboxylate + 2 H2O + NAD+ -> L-Glutamate + H+ + NADH  (cytosol)
   Genes: WP_088348086.1

8. N-acetylglutamate synthase (ACGS), EC 2.3.1.1
   Acetyl-CoA + L-Glutamate -> N-Acetyl-L-glutamate + CoA + H+  (cytosol)
   Genes: WP_088347940.1

9. Acetylglutamate kinase (ACGK), EC 2.7.2.8
   N-Acetyl-L-glutamate + ATP -> N-Acetyl-L-glutamyl 5-phosphate + ADP  (cytosol)
   Genes: WP_088343720.1

10. N-acetyl-g-glutamyl-phosphate reductase (AGPR), EC 1.2.1.38
   N-Acetyl-L-glutamate 5-semialdehyde + NADP+ + Phosphate <-> N-Acetyl-L-glutamyl 5-phosphate + H+ + NADPH  (cytosol)

11. Acetylornithine transaminase (ACOTA), EC 2.6.1.11
   N2-Acetyl-L-ornithine + 2-Oxoglutarate <-> N-Acetyl-L-glutamate 5-semialdehyde + L-Glutamate  (cytosol)
   Genes: WP_088347496.1

12. N-acetylornithine deacetylase (NACODA)
   N-Acetyl-L-glutamate 5-semialdehyde + H2O -> Acetate + L-Glutamate 5-semialdehyde  (cytosol)
   Genes: WP_088343380.1 or WP_088345172.1

13. L-glutamate 5-semialdehyde dehydratase (spontaneous) (G5SADs)
   L-Glutamate 5-semialdehyde -> 1-Pyrroline-5-carboxylate + H+ + H2O  (cytosol)
   Genes: none (spontaneous)

14. Pyrroline-5-carboxylate reductase (P5CR), EC 1.5.1.2
   1-Pyrroline-5-carboxylate + 2 H+ + NADPH -> NADP+ + L-Proline  (cytosol)
   Genes: WP_088348533.1

15. Glutamate 5-kinase (GLU5K), EC 2.7.2.11
   ATP + L-Glutamate -> ADP + L-Glutamate 5-phosphate  (cytosol)
   Genes: WP_088346971.1

16. Glutamate-5-semialdehyde dehydrogenase (G5SD), EC 1.2.1.41
   L-Glutamate 5-phosphate + H+ + NADPH -> L-Glutamate 5-semialdehyde + NADP+ + Phosphate  (cytosol)
   Genes: WP_088346999.1

17. 2-keto-4-methylthiobutyrate transamination (UNK3), EC 2.6.1.5, 2.6.1.57
   L-Glutamate + 2-keto-4-methylthiobutyrate -> 2-Oxoglutarate + L-Methionine  (cytosol)
   Genes: WP_088344483.1

18. 4-aminobutyrate transaminase (ABTA), EC 2.6.1.19
   4-Aminobutanoate + 2-Oxoglutarate -> L-Glutamate + Succinic semialdehyde  (cytosol)
   Genes: WP_088345559.1 or WP_088345866.1 or WP_088347496.1

19. Succinate-semialdehyde dehydrogenase (NAD) (SSALx), EC 1.2.1.24
   H2O + NAD+ + Succinic semialdehyde -> 2 H+ + NADH + Succinate  (cytosol)
   Genes: WP_088347687.1

20. Succinate-semialdehyde dehydrogenase (NADP) (SSALy), EC 1.2.1.79
   H2O + NADP+ + Succinic semialdehyde -> 2 H+ + NADPH + Succinate  (cytosol)
   Genes: WP_088343190.1 or WP_088347141.1 or WP_088347687.1

21. Ornithine transaminase (ORNTA), EC 2.6.1.13
   2-Oxoglutarate + Ornithine -> L-Glutamate + L-Glutamate 5-semialdehyde  (cytosol)
   Genes: WP_088347230.1 or WP_088347946.1

22. Putrescine Transaminase (PTRCTA), EC 2.6.1.82
   2-Oxoglutarate + Putrescine -> 4-Aminobutanal + L-Glutamate  (cytosol)
   Genes: WP_088347946.1

23. Aminobutyraldehyde dehydrogenase (ABUTD), EC 1.2.1.3
   4-Aminobutanal + H2O + NAD+ -> 4-Aminobutanoate + 2 H+ + NADH  (cytosol)
   Genes: WP_088344847.1 or WP_088346822.1

24. Ornithine Decarboxylase (ORNDC), EC 4.1.1.17
   H+ + Ornithine -> CO2 + Putrescine  (cytosol)
   Genes: WP_088347811.1

25. Spermidine synthase (SPMS), EC 2.5.1.16
   S-Adenosylmethioninamine + Putrescine -> 5-Methylthioadenosine + H+ + Spermidine  (cytosol)
   Genes: WP_088343773.1 or WP_088344887.1

26. Methylthioadenosine nucleosidase (MTAN), EC 3.2.2.9
   5-Methylthioadenosine + H2O -> 5-Methylthio-D-ribose + Adenine  (cytosol)
   Genes: WP_088343268.1 or WP_088346940.1

27. 5  methylthioadenosine phosphorylase (MTAP), EC 2.4.2.28
   5-Methylthioadenosine + Phosphate -> Adenine + 5-Methylthio-5-deoxy-D-ribose 1-phosphate  (cytosol)
   Genes: WP_088342528.1

28. 5-methylthioribose-1-phosphate isomerase (MTRI), EC 5.3.1.23
   5-Methylthio-5-deoxy-D-ribose 1-phosphate <-> 5-Methylthio-5-deoxy-D-ribulose 1-phosphate  (cytosol)
   Genes: WP_088342820.1

29. 5-Methylthio-5-deoxy-D-ribulose 1-phosphate dehydratase (MDRPD), EC 4.2.1.109
   5-Methylthio-5-deoxy-D-ribulose 1-phosphate -> H2O + 2,3-diketo-5-methylthio-1-phosphopentane  (cytosol)

30. 2,3-diketo-5-methylthio-1-phosphopentane degradation reaction (DKMPPD)
   H2O + O2 + 2,3-diketo-5-methylthio-1-phosphopentane -> Formate + 2 H+ + Phosphate + 2-keto-4-methylthiobutyrate  (cytosol)

31. Adenosylmethionine decarboxylase (ADMDC), EC 4.1.1.50
   S-Adenosyl-L-methionine + H+ -> S-Adenosylmethioninamine + CO2  (cytosol)
   Genes: WP_088343774.1

32. Agmatinase (AGMT), EC 3.5.3.11
   Agmatine + H2O -> Putrescine + Urea  (cytosol)
   Genes: WP_088346968.1 or WP_088347810.1 or WP_088348084.1

33. Aminopeptidase (pro-gly) (AMPTASEPG)
   H2O + L-Prolinylglycine -> Glycine + L-Proline  (cytosol)
   Genes: WP_088342470.1 or WP_088342949.1 or WP_088346619.1

34. Carbamoyl-phosphate synthase (glutamine-hydrolysing) (CBPS), EC 6.3.5.5
   2 ATP + L-Glutamine + H2O + Bicarbonate -> 2 ADP + Carbamoyl phosphate + L-Glutamate + 2 H+ + Phosphate  (cytosol)
   Genes: WP_088342774.1 or WP_088347191.1 or (WP_088342774.1 and WP_088347191.1)

Genes: WP_088345559.1, WP_088345866.1, WP_088347496.1, WP_088344847.1, WP_088346822.1, WP_088343720.1, WP_088347940.1, WP_088343380.1, WP_088345172.1, WP_088343774.1, WP_088346968.1, WP_088347810.1, WP_088348084.1, WP_088342470.1, WP_088342949.1, WP_088346619.1, WP_088348275.1, WP_088348446.1, WP_088342774.1, WP_088347191.1, WP_088346999.1, WP_088346971.1, WP_088343268.1, WP_088346940.1, WP_088342528.1, WP_088342820.1, WP_088347497.1, WP_088342553.1, WP_088347811.1, WP_088347230.1, WP_088347946.1, WP_088348086.1, WP_088348533.1, WP_088343773.1, WP_088344887.1, WP_088347687.1, WP_088343190.1, WP_088347141.1, WP_088344483.1